Path2Models BMID000000140431: Cysteine and methionine metabolism
Organism: Hydrogenobaculum sp. SN
25 reactions and 16 genes.
The model assigns no subsystems; reactions are grouped by the KEGG pathway of their KEGG reaction, so a group may be only a fragment of its pathway. Arrows are two-way because the pipeline did not curate directions.

reaction | equation | compartment | EC | gene rule | PMID
ATP:L-aspartate 4-phosphotransferase | ATP + L-aspartate(1-) <=> 4-phosphonato-L-aspartic acid(2-) + ADP | intracellular | 2.7.2.4 | HydSN_0800 | -
L-Aspartate-4-semialdehyde:NADP+ oxidoreductase (phosphorylating) | H(+) + 4-phosphonato-L-aspartic acid(2-) + NADPH <=> L-aspartate 4-semialdehyde + NADP(+) + phosphate | intracellular | 1.2.1.11 | HydSN_0402 | -
L-Homoserine:NAD+ oxidoreductase | H(+) + NADH(2-) + L-aspartate 4-semialdehyde <=> L-homoserine zwitterion + NAD(+) | intracellular | 1.1.1.3 | HydSN_1431 | -
L-homoserine:NADP+ oxidoreductase | H(+) + L-aspartate 4-semialdehyde + NADPH <=> L-homoserine zwitterion + NADP(+) | intracellular | 1.1.1.3 | HydSN_1431 | -
S-methyl-5-thio-D-ribulose-1-phosphate hydro-lyase | H2O + 5-(methylsulfanyl)-2,3-dioxopentyl phosphate(2-) <=> S-methyl-5-thio-D-ribulose 1-phosphate(2-) | intracellular | 4.2.1.109 | HydSN_1526 | -
5-Methylthio-5-deoxy-D-ribose-1-phosphate ketol-isomerase | S-methyl-5-thio-alpha-D-ribose 1-phosphate(2-) <=> S-methyl-5-thio-D-ribulose 1-phosphate(2-) | intracellular | 5.3.1.23 | HydSN_0598 | -
S-methyl-5'-thioadenosine:phosphate S-methyl-5-thio-alpha-D-ribosyl-transferase | adenine + S-methyl-5-thio-alpha-D-ribose 1-phosphate(2-) <=> 5'-S-methyl-5'-thioadenosine + phosphate | intracellular | 2.4.2.28 | HydSN_0145 | -
S-adenosylmethioninamine:putrescine 3-aminopropyltransferase | H(+) + spermidine(3+) + 5'-S-methyl-5'-thioadenosine <=> putrescine + S-adenosylmethioninaminium | intracellular | 2.5.1.16 | HydSN_0905 | -
S-adenosyl-L-methionine carboxy-lyase [(5-deoxy-5-adenosyl)(3-aminopropyl)methylsulfonium-forming] | H(+) + S-adenosyl-L-methionine <=> CO(2) + S-adenosylmethioninaminium | intracellular | 4.1.1.50 | HydSN_0083 | -
S-adenosylmethioninamine:spermidine 3-aminopropyltransferase | H(+) + 5'-S-methyl-5'-thioadenosine + spermine(4+) <=> spermidine(3+) + S-adenosylmethioninaminium | intracellular | 2.5.1.16, 2.5.1.22 | HydSN_0905 | -
S-Adenosyl-L-homocysteine hydrolase | S-adenosyl-L-homocysteine + H2O <=> homocysteine zwitterion + adenosine | intracellular | 3.3.1.1 | HydSN_0523 | -
5-Methyltetrahydropteroyltri-L-glutamate:L-homocysteine S-methyltransferase | homocysteine zwitterion + 5-methyltetrahydropteroyltri-L-glutamate(4-) <=> tetrahydropteroyltri-L-glutamate(4-) + L-methionine zwitterion | intracellular | 2.1.1.14 | HydSN_1515 | -
ATP:L-methionine S-adenosyltransferase | H2O + ATP + L-methionine zwitterion <=> diphosphate(3-) + S-adenosyl-L-methionine + phosphate | intracellular | 2.5.1.6 | HydSN_0173 or HydSN_0757 | -
S-Adenosyl-L-methionine:L-homocysteine S-methyltransferase | H(+) + S-adenosyl-L-homocysteine + L-methionine zwitterion <=> homocysteine zwitterion + S-adenosyl-L-methionine | intracellular | 2.1.1.-, 2.1.1.10 | HydSN_1515 | -
5-Methyltetrahydrofolate:L-homocysteine S-methyltransferase | L-methionine zwitterion + (6S)-5,6,7,8-tetrahydrofolate <=> homocysteine zwitterion + 5-methyltetrahydrofolate(2-) | intracellular | 2.1.1.13, 2.1.1.14 | HydSN_1515 | -
Trimethylaminoacetate:L-homosysteine S-methyltransferase | homocysteine zwitterion + betaine <=> N,N-dimethylglycine zwitterion + L-methionine zwitterion | intracellular | 2.1.1.5 | HydSN_1515 | -
2-hydroxy-5-(methylthio)-3-oxopent-1-enyl phosphate phosphohydrolase | H2O + 5-(methylsulfanyl)-2,3-dioxopentyl phosphate(2-) <=> H(+) + 1,2-dihydroxy-3-keto-5-methylthiopentene + phosphate | intracellular | 3.1.3.77, 3.1.3.87 | HydSN_1524 | -
1,2-dihydroxy-5-(methylthio)pent-1-en-3-one:oxygen oxidoreductase (formate-forming) | H(+) + 4-methylthio-2-oxobutanoate + formate <=> dioxygen + 1,2-dihydroxy-3-keto-5-methylthiopentene | intracellular | 1.13.11.54 | HydSN_1525 | -
1,2-dihydroxy-5-(methylthio)pent-1-en-3-one:oxygen oxidoreductase (formate- and CO-forming) | H(+) + dioxygen + 1,2-dihydroxy-3-keto-5-methylthiopentene <=> H(+) + 3-(methylthio)propionate + carbon monoxide(1+) + formate | intracellular | 1.13.11.53 | HydSN_1525 | -
O3-acetyl-L-serine:hydrogen-sulfide 2-amino-2-carboxyethyltransferase | acetate + L-cysteine zwitterion <=> O-acetyl-L-serine zwitterion + hydrogen sulfide | intracellular | 2.5.1.47, 2.5.1.49, 2.5.1.65, 4.2.99.8 | HydSN_0239 | -
O3-Acetyl-L-serine acetate-lyase (adding hydrogen sulfide) | H(+) + S-sulfo-L-cysteine + acetate <=> trioxidosulfanidosulfate(1-) + O-acetyl-L-serine zwitterion | intracellular | 2.5.1.47, 2.5.1.48 | HydSN_0239 | -
L-cysteate:2-oxoglutarate aminotransferase | 2-oxoglutarate + L-cysteate(1-) <=> 3-sulfonatopyruvate(2-) + L-glutamate | intracellular | 2.6.1.1 | HydSN_0429 | -
3-sulfino-L-alanine:2-oxoglutarate aminotransferase | 2-oxoglutarate + 3-sulfino-L-alanine <=> 3-sulfinyl-pyruvate + L-glutamate | intracellular | 2.6.1.-, 2.6.1.1 | HydSN_0429 | -
L-Cysteine:2-oxoglutarate aminotransferase | 2-oxoglutarate + L-cysteine zwitterion <=> 3-mercaptopyruvate + L-glutamate | intracellular | 2.6.1.1, 2.6.1.3 | HydSN_0429 | -
L-cysteine:2-oxoglutarate aminotransferase | 2-oxoglutarate + L-cysteine zwitterion <=> 3-mercaptopyruvate + glutamate(1-) | intracellular | 2.6.1.1 | HydSN_0429 | -